Model Exported from COBRA Toolbox (emilpaulitz/PCM): Nucleotide metabolism
Organism: an organism or community that the file does not name
37 reactions and 45 genes.

reaction | equation | compartment | EC | gene rule | PMID
R01083: N6-(1,2-dicarboxyethyl)AMP AMP-lyase (fumarate-forming) | adenylo-succinate -> Adenosine 5-monophosphate + Fumarate | chloroplast | 4.3.2.2 | - | -
R00127: ATP:AMP phosphotransferase | Adenosine 5-triphosphate + Adenosine 5-monophosphate <-> 2 Adenosine 5-diphosphate | chloroplast | 2.7.4.3 | - | -
R00331: ATP:nucleoside-diphosphate phosphotransferase | Adenosine 5-triphosphate + H+, proton + NDP <-> Adenosine 5-diphosphate + Nucleoside triphosphate | chloroplast | 2.7.4.6 | GH714_023802 or lcl_JAAGAX010000005.1_prot_KAF2313454.1_2353 or lcl_JAAGAX010000014.1_prot_KAF2293220.1_352 | -
R00722: ATP:IDP phosphotransferase | Adenosine 5-triphosphate + H+, proton + IDP <-> Adenosine 5-diphosphate + ITP | chloroplast | 2.7.4.6 | GH714_023802 or lcl_JAAGAX010000005.1_prot_KAF2313454.1_2353 or lcl_JAAGAX010000014.1_prot_KAF2293220.1_352 | -
R00158: ATP:UMP phosphotransferase | Adenosine 5-triphosphate + Uridine 5-phosphate <-> Adenosine 5-diphosphate + Uridine diphosphate | chloroplast | 2.7.4.14, 2.7.4.22 | lcl_JAAGAX010000018.1_prot_KAF2284379.1_1831 | -
R02093: ATP:dTDP phosphotransferase | Adenosine 5-triphosphate + H+, proton + dTDP <-> Adenosine 5-diphosphate + dTTP | chloroplast | 2.7.4.6 | GH714_023802 or lcl_JAAGAX010000005.1_prot_KAF2313454.1_2353 or lcl_JAAGAX010000014.1_prot_KAF2293220.1_352 | -
R02326: ATP:dCDP phosphotransferase | Adenosine 5-triphosphate + H+, proton + dCDP <-> Adenosine 5-diphosphate + dCTP | chloroplast | 2.7.4.6 | GH714_023802 or lcl_JAAGAX010000005.1_prot_KAF2313454.1_2353 or lcl_JAAGAX010000014.1_prot_KAF2293220.1_352 | -
R02331: ATP:dUDP phosphotransferase | Adenosine 5-triphosphate + dUDP <-> Adenosine 5-diphosphate + dUTP | chloroplast | 2.7.4.6 | GH714_023802 or lcl_JAAGAX010000005.1_prot_KAF2313454.1_2353 or lcl_JAAGAX010000014.1_prot_KAF2293220.1_352 | -
R03530: ATP:dIDP phosphotransferase | Adenosine 5-triphosphate + H+, proton + dIDP <-> Adenosine 5-diphosphate + dITP | chloroplast | 2.7.4.6 | GH714_023802 or lcl_JAAGAX010000005.1_prot_KAF2313454.1_2353 or lcl_JAAGAX010000014.1_prot_KAF2293220.1_352 | -
R00332: ATP:GMP phosphotransferase | Adenosine 5-triphosphate + GMP <-> Adenosine 5-diphosphate + Guanosine diphosphate + 2 H+, proton | chloroplast | 2.7.4.8 | - | -
R00512: ATP:CMP phosphotransferase | Adenosine 5-triphosphate + Cytidine 5-monophosphate <-> Adenosine 5-diphosphate + CDP | chloroplast | 2.7.4.14, 2.7.4.25 | - | -
R00570: ATP:CDP phosphotransferase | Adenosine 5-triphosphate + CDP -> Adenosine 5-diphosphate + Cytidine triphosphate | chloroplast | 2.7.4.6 | GH714_023802 or lcl_JAAGAX010000005.1_prot_KAF2313454.1_2353 or lcl_JAAGAX010000014.1_prot_KAF2293220.1_352 | -
R01857: ATP:dGDP phosphotransferase | Adenosine 5-triphosphate + H+, proton + dGDP -> Adenosine 5-diphosphate + dGTP | chloroplast | 2.7.4.6 | GH714_023802 or lcl_JAAGAX010000005.1_prot_KAF2313454.1_2353 or lcl_JAAGAX010000014.1_prot_KAF2293220.1_352 | -
R01130: IMP:NAD+ oxidoreductase | H2O, water + NAD+ + H+, proton + Inosine 5-Monophosphate <-> NADH + Xanthosine 5'-phosphate | chloroplast | 1.1.1.205 | - | -
R01231: xanthosine-5'-phosphate:L-glutamine amido-ligase (AMP-forming) | H2O, water + Adenosine 5-triphosphate + Glutamine + Xanthosine 5'-phosphate -> Diphosphate, Pyrophosphate + Adenosine 5-monophosphate + Glutamate + 2 H+, proton + GMP | chloroplast | 6.3.5.2 | lcl_JAAGAX010000018.1_prot_KAF2284358.1_1852 | -
R00181: AMP aminohydrolase | H2O, water + Adenosine 5-monophosphate + H+, proton -> Ammonia + Inosine 5-Monophosphate | chloroplast | 3.5.4.17, 3.5.4.6 | Potri.006G102000 or Potri.016G119300 or Potri.010G034800 | -
R02100: dUTP nucleotidohydrolase | H2O, water + H+, proton + dUTP -> Diphosphate, Pyrophosphate + dUMP | chloroplast | 3.6.1.23 | unknown gene | -
R01560: adenosine aminohydrolase | H2O, water + H+, proton + Adenosine -> Ammonia + Inosine | chloroplast | 3.5.4.4 | Potri.011G000100 | -
R01863: inosine:phosphate alpha-D-ribosyltransferase | Orthophosphate + 2 H+, proton + Inosine -> alpha-D-Ribose 1-phosphate + Hypoxanthine | chloroplast | 2.4.2.1 | Potri.001G272700 or Potri.015G038800 or Potri.006G095000 or Potri.005G239900 or Potri.003G126800 or Potri.012G047600 or Potri.001G464400 or Potri.002G167800 or Potri.016G107300 or Potri.009G040200 or Potri.001G104600 or Potri.003G125400 or Potri.016G109300 or Potri.001G272800 or Potri.001G106100 or Potri.011G162500 or Potri.016G033200 or Potri.001G246900 or Potri.009G067200 or Potri.014G094900 or Potri.002G021800 or Potri.009G067100 or Potri.006G035400 | -
R01561: adenosine:phosphate alpha-D-ribosyltransferase | Orthophosphate + 2 H+, proton + Adenosine <-> Adenine + alpha-D-Ribose 1-phosphate | chloroplast | 2.4.2.1 | Potri.001G272700 or Potri.015G038800 or Potri.006G095000 or Potri.005G239900 or Potri.003G126800 or Potri.012G047600 or Potri.001G464400 or Potri.002G167800 or Potri.016G107300 or Potri.009G040200 or Potri.001G104600 or Potri.003G125400 or Potri.016G109300 or Potri.001G272800 or Potri.001G106100 or Potri.011G162500 or Potri.016G033200 or Potri.001G246900 or Potri.009G067200 or Potri.014G094900 or Potri.002G021800 or Potri.009G067100 or Potri.006G035400 | -
R01770: inosine ribohydrolase | H2O, water + Inosine -> D-Ribose + Hypoxanthine | chloroplast | 3.2.2.1, 3.2.2.2 | Potri.007G144600 or Potri.013G028500 or Potri.010G027000 or Potri.008G197400 or Potri.008G197500 | -
R01878: cytidine aminohydrolase | H2O, water + H+, proton + Cytidine -> Ammonia + Uridine | chloroplast | 3.5.4.5 | Potri.006G150600 or Potri.018G066400 | -
R00964: ATP:uridine 5'-phosphotransferase | Adenosine 5-triphosphate + Uridine -> Adenosine 5-diphosphate + H+, proton + Uridine 5-phosphate | chloroplast | 2.7.1.213, 2.7.1.48 | lcl_JAAGAX010000005.1_prot_KAF2316428.1_476 or lcl_JAAGAX010000005.1_prot_KAF2316441.1_489 or lcl_JAAGAX010000008.1_prot_KAF2305948.1_1353 or lcl_JAAGAX010000008.1_prot_KAF2305953.1_2202 | -
R11635: UTP:formate 2'-oxidoreductase | Formate + Uridine triphosphate + H+, proton -> H2O, water + CO2, carbon dioxide + dUTP | chloroplast | 1.1.98.6 | - | -
R00087: ATP pyrophosphohydrolase | H2O, water + Adenosine 5-triphosphate -> Diphosphate, Pyrophosphate + Adenosine 5-monophosphate + H+, proton | chloroplast | - | - | -
R02147: guanosine:phosphate alpha-D-ribosyltransferase | Orthophosphate + 2 H+, proton + Guanosine -> alpha-D-Ribose 1-phosphate + Guanine | chloroplast | 2.4.2.1, 2.4.2.15 | Potri.001G272700 or Potri.015G038800 or Potri.006G095000 or Potri.005G239900 or Potri.003G126800 or Potri.012G047600 or Potri.001G464400 or Potri.002G167800 or Potri.016G107300 or Potri.009G040200 or Potri.001G104600 or Potri.003G125400 or Potri.016G109300 or Potri.001G272800 or Potri.001G106100 or Potri.011G162500 or Potri.016G033200 or Potri.001G246900 or Potri.009G067200 or Potri.014G094900 or Potri.002G021800 or Potri.009G067100 or Potri.006G035400 | -
R01228: ATP:guanosine 5'-phosphotransferase | Adenosine 5-triphosphate + H+, proton + Guanosine -> Adenosine 5-diphosphate + GMP | chloroplast | 2.7.1.73 | - | -
R02485: deoxycytidine aminohydrolase | H2O, water + H+, proton + Deoxycytidine -> Ammonia + Deoxyuridine | chloroplast | 3.5.4.5 | Potri.006G150600 or Potri.018G066400 | -
R01663: dCMP aminohydrolase | H2O, water + H+, proton + dCMP -> Ammonia + dUMP | chloroplast | 3.5.4.12 | Potri.012G097800 or Potri.015G096400 | -
R02325: dCTP aminohydrolase | H2O, water + dCTP -> Ammonia + 3 H+, proton + dUTP | chloroplast | 3.5.4.13 | - | -
R00968: GTP:uridine 5'-phosphotransferase | Guanosine triphosphate + Uridine -> Guanosine diphosphate + H+, proton + Uridine 5-phosphate | chloroplast | 2.7.1.48 | lcl_JAAGAX010000005.1_prot_KAF2316428.1_476 or lcl_JAAGAX010000005.1_prot_KAF2316441.1_489 or lcl_JAAGAX010000008.1_prot_KAF2305948.1_1353 or lcl_JAAGAX010000008.1_prot_KAF2305953.1_2202 | -
R00330: ATP:GDP phosphotransferase | Adenosine 5-triphosphate + Guanosine diphosphate -> Adenosine 5-diphosphate + Guanosine triphosphate | chloroplast | 2.7.4.6 | GH714_023802 or lcl_JAAGAX010000005.1_prot_KAF2313454.1_2353 or lcl_JAAGAX010000014.1_prot_KAF2293220.1_352 | -
R00517: GTP:cytidine 5'-phosphotransferase | Guanosine triphosphate + Cytidine -> Guanosine diphosphate + Cytidine 5-monophosphate + H+, proton | chloroplast | 2.7.1.48 | lcl_JAAGAX010000005.1_prot_KAF2316428.1_476 or lcl_JAAGAX010000005.1_prot_KAF2316441.1_489 or lcl_JAAGAX010000008.1_prot_KAF2305948.1_1353 or lcl_JAAGAX010000008.1_prot_KAF2305953.1_2202 | -
R01230: xanthosine-5'-phosphate:ammonia ligase (AMP-forming) | Adenosine 5-triphosphate + Ammonia + Xanthosine 5'-phosphate -> Diphosphate, Pyrophosphate + Adenosine 5-monophosphate + 2 H+, proton + GMP | chloroplast | 6.3.5.2 | - | -
R00156: ATP:UDP phosphotransferase | Adenosine 5-triphosphate + Uridine diphosphate -> Adenosine 5-diphosphate + Uridine triphosphate | chloroplast | 2.7.4.6 | GH714_023802 or lcl_JAAGAX010000005.1_prot_KAF2313454.1_2353 or lcl_JAAGAX010000014.1_prot_KAF2293220.1_352 | -
R01137: ATP:dADP phosphotransferase | Adenosine 5-triphosphate + dADP -> Adenosine 5-diphosphate + dATP | chloroplast | 2.7.4.6 | GH714_023802 or lcl_JAAGAX010000005.1_prot_KAF2313454.1_2353 or lcl_JAAGAX010000014.1_prot_KAF2293220.1_352 | -
R00513: ATP:cytidine 5'-phosphotransferase | Adenosine 5-triphosphate + Cytidine -> Adenosine 5-diphosphate + Cytidine 5-monophosphate + H+, proton | chloroplast | 2.7.1.213, 2.7.1.48 | lcl_JAAGAX010000005.1_prot_KAF2316428.1_476 or lcl_JAAGAX010000005.1_prot_KAF2316441.1_489 or lcl_JAAGAX010000008.1_prot_KAF2305948.1_1353 or lcl_JAAGAX010000008.1_prot_KAF2305953.1_2202 | -